One subsystem of KBase model GCF_000091565.1, a genome-scale metabolic model of Erwinia amylovora CFBP1430: 12 reactions and 10 genes.
The model file names no subsystems; reactions are grouped by the subsystem or pathway that their identifiers have in BiGG, VMH, KEGG or MetaCyc, so a group may be only a fragment of its pathway.

- H2O + CELB → 2 beta-D-Glucose in the cytosol. cellobiose glucohydrolase (EC 3.2.1.21), encoded by EAMY_RS19725 or EAMY_RS23220. KEGG R06092.
- H2O + Trehalose 6-phosphate → Phosphate + TRHL in the cytosol. Trehalose-6-phosphate phosphohydrolase (EC 3.1.3.12), encoded by EAMY_RS27015. KEGG R06228.
- H2O + TRHL ⇌ 2 D-Glucose in the cytosol. alpha,alpha-Trehalose glucohydrolase (EC 3.2.1.28), encoded by EAMY_RS24635 or EAMY_RS32310. KEGG R06103.
- Maltose + Maltotetraose ⇌ D-Glucose + Maltopentaose in the cytosol. Amylomaltase (maltotetraose) (EC 2.4.1.25, 2.4.1.8, 3.2.1.20), encoded by EAMY_RS33280.
- Maltose + Maltopentaose ⇌ D-Glucose + Maltohexaose in the cytosol. Amylomaltase (maltopentaose) (EC 2.4.1.25, 2.4.1.8, 3.2.1.20), encoded by EAMY_RS33280.
- Maltose + Amylotriose ⇌ D-Glucose + Maltotetraose in the cytosol. Amylomaltase (maltotriose) (EC 2.4.1.25, 2.4.1.8, 3.2.1.20), encoded by EAMY_RS33280.
- H2O + Amylotriose ⇌ D-Glucose + Maltose in the cytosol. Maltodextrin glucosidase (maltotriose) (EC 2.4.1.8, 3.2.1.20), encoded by EAMY_RS25980.
- H2O + Maltose → 2 D-Glucose in the cytosol. maltose glucohydrolase (EC 3.2.1.20), encoded by EAMY_RS25980. KEGG R06084.
- H2O + 6-Phosphosucrose ⇌ D-glucose-6-phosphate + D-Fructose in the cytosol. Sucrose 6-phosphate fructohydrolase (EC 3.2.1.26), encoded by EAMY_RS24920. KEGG R03921.
- Phosphate + Sucrose ⇌ D-Fructose + Glucose-1-phosphate in the cytosol. sucrose:phosphate alpha-D-glucosyltransferase (EC 2.4.1.7), encoded by EAMY_RS33260. KEGG R06034.
- ATP + Glucose-1-phosphate ⇌ PPi + ADPglucose in the cytosol. ATP:alpha-D-glucose-1-phosphate adenylyltransferase (EC 2.7.7.27), encoded by EAMY_RS33330. KEGG R00948.
- H2O + CELB → 2 D-Glucose in the cytosol. cellobiose glucohydrolase (EC 3.2.1.21, 3.2.1.74), encoded by EAMY_RS19725. KEGG R06104.

Subsystem: Starch and sucrose metabolism